Reactions with no subsystem in Propionibacterium avidum 44067
Subsystem of Path2Models BMID000000142322, a genome-scale metabolic model of Propionibacterium avidum 44067. It holds 16 reactions and 30 genes.

reaction | equation | compartment | EC | gene rule | PMID
MNXR56677_i: succinate:acceptor oxidoreductase | AH2 + fumarate(2-) <-> succinate(2-) + an oxidized electron acceptor | intracellular | 1.3.99.1 | PALO_RS03915 [PALO_03910] or PALO_RS03920 [PALO_03915] or PALO_RS03925 [PALO_03920] or PALO_RS06350 [PALO_06310] or PALO_RS06355 [PALO_06315] or PALO_RS06360 [PALO_06320] | -
MNXR15807_i: O3-acetyl-L-serine:thiosulfate 2-amino-2-carboxyethyltransferase (reducing, L-cysteine-forming) | H(+) + thioredoxin + trioxidosulfanidosulfate(1-) + O-acetyl-L-serine zwitterion <-> thioredoxin disulfide + acetate + L-cysteine zwitterion + HSO(3)(-) | intracellular | 2.5.1.47, 2.5.1.49, 4.2.99.8 | cysK [PALO_06230] | -
MNXR1171_i: citrate oxaloacetate-lyase (forming acetate from the pro-S carboxymethyl group of citrate) | citrate <-> acetate + oxaloacetate | intracellular | 4.1.3.6 | PALO_RS01365 [PALO_01395] or PALO_RS03990 [PALO_03980] or PALO_RS10945 [PALO_10935] | -
MNXR4427_i: methanol:hydrogen-peroxide oxidoreductase | 2 H2O + formaldehyde <-> methanol + hydrogen peroxide | intracellular | 1.11.1.21, 1.11.1.6, 1.11.1.7 | PALO_RS10155 [PALO_10120] | -
MNXR14767_i: Cystathionine L-homocysteine-lyase (deaminating) | H2O + cystathionine <-> homocysteine zwitterion + NH4(+) + pyruvate | intracellular | 4.4.1.8 | PALO_RS11440 [PALO_11410] | -
MNXR56370_i: 2-Acetolactate pyruvate-lyase (carboxylating) | pyruvate + 2-Hydroxyethyl-ThPP <-> H(+) + 2-acetyllactate + Thiamine diphosphate | intracellular | 2.2.1.6 | PALO_RS04235 [PALO_04205] or ilvN [PALO_04210] | -
MNXR4132_i: pyruvate:NAD+ 2-oxidoreductase (CoA-acetylating) | CoA + pyruvate + NAD(+) <-> NADH(2-) + CO(2) + acetyl-CoA(4-) | intracellular | 1.2.1.-, 1.2.1.51, 1.2.4.1, 1.8.1.4, 2.3.1.12 | PALO_RS00595 [PALO_00605] or PALO_RS00600 [PALO_00610] or PALO_RS00605 [PALO_00615] or PALO_RS02335 [PALO_02360] or lpdA [PALO_04850] or aceE [PALO_06100] | -
MNXR48676_i: Acetyl-CoA:carbon-dioxide ligase (ADP-forming) | acetyl-CoA(4-) + Carboxybiotin-carboxyl-carrier protein <-> malonyl-CoA(5-) + Holo-[carboxylase] | intracellular | 6.4.1.2 | PALO_RS02345 [PALO_02370] | -
MNXR48675_i: biotin-carboxyl-carrier-protein:carbon-dioxide ligase (ADP-forming) | ATP + bicarbonate + Holo-[carboxylase] <-> Carboxybiotin-carboxyl-carrier protein + ADP + phosphate | intracellular | 6.3.4.14 | PALO_RS02345 [PALO_02370] | -
MNXR595_i: 2-Oxoglutarate dehydrogenase complex | CoA + 2-oxoglutarate + NAD(+) <-> NADH(2-) + CO(2) + succinyl-CoA(5-) | intracellular | 1.2.1.52, 1.2.4.2, 1.8.1.4, 2.3.1.61 | PALO_RS01435 [PALO_01465] or PALO_RS01440 [PALO_01470] or PALO_RS02335 [PALO_02360] or PALO_RS04685 [PALO_04650] or lpdA [PALO_04850] or sucB [PALO_07345] | -
MNXR48458_i: 2-oxoglutarate:[dihydrolipoyllysine-residue succinyltransferase]-lipoyllysine 2-oxidoreductase (decarboxylating, acceptor-succinylating) | 2 H(+) + 2-oxoglutarate + Enzyme N6-(lipoyl)lysine <-> CO(2) + [Dihydrolipoyllysine-residue succinyltransferase] S-succinyldihydrolipoyllysine | intracellular | 1.2.4.2 | PALO_RS01435 [PALO_01465] or PALO_RS01440 [PALO_01470] or PALO_RS02335 [PALO_02360] or PALO_RS04685 [PALO_04650] or lpdA [PALO_04850] or sucB [PALO_07345] | -
MNXR5662_i: RXN-13158.c | NAD(+) + (2R,3S)-3-isopropylmalate(2-) <-> NADH(2-) + CO(2) + 4-methyl-2-oxopentanoate | intracellular | 1.1.1.85 | PALO_RS04255 [PALO_04225] | -
MNXR2968_i: L-Histidinol:NAD+ oxidoreductase | 3 H(+) + 2 NADH(2-) + L-histidine zwitterion <-> L-histidinol(1+) + H2O + 2 NAD(+) | intracellular | 1.1.1.23 | hisD [PALO_05210] | -
MNXR30608_i: citrate hydroxymutase | isocitrate(3-) <-> citrate | intracellular | 4.2.1.3 | acnA [PALO_05685] | -
MNXR6217_i: 3-isopropylmalate dehydratase | (2S)-2-isopropylmalate(2-) <-> (2R,3S)-3-isopropylmalate(2-) | intracellular | 4.2.1.33 | leuC [PALO_04255] or leuD [PALO_04260] | -
BIOMASS_REACTION | glycine + L-tyrosine zwitterion + L-aspartate(1-) + L-lysinium(1+) + L-threonine zwitterion + L-isoleucine zwitterion + L-leucine zwitterion + L-valine zwitterion + L-argininium(1+) + L-asparagine zwitterion + glutamate(1-) + L-glutamine zwitterion + L-proline + L-histidine zwitterion + L-alanine zwitterion + L-serine + L-cysteine zwitterion + L-methionine zwitterion + L-phenylalanine + L-tryptophan zwitterion + AMP + GMP(3-) + CMP + UMP(2-) + dAMP + dGMP(2-) + dCMP(2-) + dTMP + glycogen + ATP -> ADP + phosphate + biomass | biomass | - | - | -

Genes: PALO_RS03915, PALO_RS03920, PALO_RS03925, PALO_RS06350, PALO_RS06355, PALO_RS06360, PALO_RS01365, PALO_RS03990, PALO_RS10945, PALO_RS02345, cysK, PALO_RS04235, ilvN, PALO_RS10155, PALO_RS11440, acnA, PALO_RS00595, PALO_RS00600, PALO_RS00605, PALO_RS02335, lpdA, aceE, PALO_RS01435, PALO_RS01440, PALO_RS04685, sucB, PALO_RS04255, leuC, leuD, hisD